Butanoate metabolism in Epilithonimonas hominis
Subsystem of 420404.10 (emmamglass/ProbioticsAndWomensHealth), a genome-scale metabolic model of Epilithonimonas hominis. It holds 3 reactions and 2 genes.
The model file names no subsystems; reactions are grouped by the subsystem or pathway that their identifiers have in BiGG, VMH, KEGG or MetaCyc, so a group may be only a fragment of its pathway.
Identifiers like jpo:G7058_01640 are KEGG genes, often of other species, which seem to stand in for this genome's matching genes.

1. (S,S)-Butane-2,3-diol:NAD+ oxidoreductase, EC 1.1.1.76
   (S,S)-2,3-Butanediol + NAD <-> NADH + H+ + ACTN  (cytosol)
   Genes: jpo:G7058_01640

2. Acetoin:NAD+ oxidoreductase, EC 1.1.1.-, 1.1.1.304, 1.1.1.5
   ACTN + NAD <-> DTYL + NADH + H+  (cytosol)
   Genes: jpo:G7058_01640

3. RXN-8889, EC 2.8.3.-
   4-Hydroxybutanoate + Acetyl-CoA <-> 4-Hydroxybutyryl-CoA + Acetate  (cytosol)
   Genes: ial:IALB_2182